A KEGG organism pathway
Organism: Pseudaeromonas aegiceratis (Prokaryotes > Bacteria > other Gammaproteobacteria > Pseudaeromonas) (part 3 of 3)
Derived from the reference map by orthology, which does not show that the pathway is active here.

Further reactions
* L-Proline <=> (S)-1-Pyrroline-5-carboxylate. L-Proline + NADP+ <=> (S)-1-Pyrroline-5-carboxylate + NADPH + H+ (R01251, EC 1.5.1.2). Catalysed by pyrroline-5-carboxylate reductase: proC.
* CDP-diacylglycerol <=> Phosphatidylserine. CDP-diacylglycerol + L-Serine <=> CMP + Phosphatidylserine (R01800, EC 2.7.8.8). Catalysed by CDP-diacylglycerol---serine O-phosphatidyltransferase: pssA (ABHF91_16145).
* Phosphatidylserine <=> Phosphatidylethanolamine. Phosphatidylserine <=> Phosphatidylethanolamine + CO2 (R02055, EC 4.1.1.65). Catalysed by phosphatidylserine decarboxylase: asd (ABHF91_03790).
* Phosphatidate <=> CDP-diacylglycerol. CTP + Phosphatidate <=> Diphosphate + CDP-diacylglycerol (R01799, EC 2.7.7.41). Catalysed by phosphatidate cytidylyltransferase: ABHF91_12365.
* Phosphatidate <=> 1-Acyl-sn-glycerol 3-phosphate. Phosphatidate + CoA <=> 1-Acyl-sn-glycerol 3-phosphate + Acyl-CoA (R02241, EC 2.3.1.51). Catalysed by 1-acyl-sn-glycerol-3-phosphate acyltransferase: ABHF91_02810.
* 1,2-Diacyl-sn-glycerol <=> Phosphatidate. ATP + 1,2-Diacyl-sn-glycerol <=> ADP + Phosphatidate (R02240, EC 2.7.1.107). Catalysed by diacylglycerol kinase (ATP): ABHF91_10875.
* ADP <=> ATP. ATP + NDP <=> ADP + Nucleoside triphosphate (R00331, EC 2.7.4.6). Catalysed by nucleoside-diphosphate kinase: ndk (ABHF91_05415).
* L-Glutamate 5-semialdehyde <=> L-Glutamyl 5-phosphate. L-Glutamate 5-semialdehyde + Orthophosphate + NADP+ <=> L-Glutamyl 5-phosphate + NADPH + H+ (R03313, EC 1.2.1.41). Catalysed by glutamate-5-semialdehyde dehydrogenase: ABHF91_13235.
* N-Acetyl-L-glutamate 5-semialdehyde <=> N-Acetyl-L-glutamate 5-phosphate. N-Acetyl-L-glutamate 5-semialdehyde + Orthophosphate + NADP+ <=> N-Acetyl-L-glutamate 5-phosphate + NADPH + H+ (R03443, EC 1.2.1.38). Catalysed by N-acetyl-gamma-glutamyl-phosphate reductase: argC (ABHF91_01760).
* L-Ornithine <=> Putrescine. L-Ornithine <=> Putrescine + CO2 (R00670, EC 4.1.1.17). Catalysed by ornithine decarboxylase: ABHF91_03380.
* S-Adenosylmethioninamine + Putrescine <=> Spermidine. S-Adenosylmethioninamine + Putrescine <=> 5'-Methylthioadenosine + Spermidine (R01920, EC 2.5.1.16). Catalysed by spermidine synthase: speE (ABHF91_02705).
* sn-Glycerol 3-phosphate <=> Glycerone phosphate. sn-Glycerol 3-phosphate + NAD+ <=> Glycerone phosphate + NADH + H+ (R00842, EC 1.1.1.94). Catalysed by glycerol-3-phosphate dehydrogenase (NAD(P)+): gpsA (ABHF91_16020).
* sn-Glycerol 3-phosphate <=> Glycerone phosphate. sn-Glycerol 3-phosphate + NADP+ <=> Glycerone phosphate + NADPH + H+ (R00844, EC 1.1.1.94). Catalysed by glycerol-3-phosphate dehydrogenase (NAD(P)+): gpsA.
* sn-Glycerol 3-phosphate <=> 1-Acyl-sn-glycerol 3-phosphate. sn-Glycerol 3-phosphate + Acyl-CoA <=> 1-Acyl-sn-glycerol 3-phosphate + CoA (R00851, EC 2.3.1.15). Catalysed by glycerol-3-phosphate O-acyltransferase: plsB (ABHF91_01055).
* sn-Glycerol 3-phosphate <=> 1-Acyl-sn-glycerol 3-phosphate. Acyl phosphate + sn-Glycerol 3-phosphate <=> 1-Acyl-sn-glycerol 3-phosphate + Orthophosphate (R12241, EC 2.3.1.275). Catalysed by acyl phosphate:glycerol-3-phosphate acyltransferase: plsY (ABHF91_15510).
* D-Ribulose 5-phosphate <=> D-Xylulose 5-phosphate (R01529, EC 5.1.3.1). Catalysed by ribulose-phosphate 3-epimerase: rpe (ABHF91_03310).
* 2-Polyprenyl-6-methoxyphenol <=> 2-Polyprenyl-6-methoxy-1,4-benzoquinone. 2-Polyprenyl-6-methoxyphenol + Oxygen <=> 2-Polyprenyl-6-methoxy-1,4-benzoquinone + H2O (R08773, EC 1.14.13.-). Catalysed by 2-octaprenyl-6-methoxyphenol hydroxylase: ubiH.
* 2-Polyprenyl-6-methoxy-1,4-benzoquinone <=> 2-Polyprenyl-3-methyl-6-methoxy-1,4-benzoquinone. 2-Polyprenyl-6-methoxy-1,4-benzoquinone + S-Adenosyl-L-methionine <=> 2-Polyprenyl-3-methyl-6-methoxy-1,4-benzoquinone + S-Adenosyl-L-homocysteine (R08774). Catalysed by demethylmenaquinone methyltransferase / 2-methoxy-6-polyprenyl-1,4-benzoquinol methylase: ubiE.
* 2-Polyprenyl-3-methyl-6-methoxy-1,4-benzoquinone <=> 2-Polyprenyl-3-methyl-5-hydroxy-6-methoxy-1,4-benzoquinone. 2-Polyprenyl-3-methyl-6-methoxy-1,4-benzoquinone + Reduced acceptor + Oxygen <=> 2-Polyprenyl-3-methyl-5-hydroxy-6-methoxy-1,4-benzoquinone + Acceptor + H2O (R08775, EC 1.14.13.-). Catalysed by 3-demethoxyubiquinol 3-hydroxylase: ABHF91_13000.
* D-Fructose 6-phosphate <=> D-Fructose 1,6-bisphosphate. ATP + D-Fructose 6-phosphate <=> ADP + D-Fructose 1,6-bisphosphate (R00756, EC 2.7.1.11). Catalysed by 6-phosphofructokinase 1: pfkA (ABHF91_07190).
* D-Fructose 1,6-bisphosphate <=> Glycerone phosphate + D-Glyceraldehyde 3-phosphate (R01068, EC 4.1.2.13). Catalysed by fructose-bisphosphate aldolase, class II: fbaA (ABHF91_05145).
* D-Glyceraldehyde 3-phosphate <=> Glycerone phosphate (R01015, EC 5.3.1.1). Catalysed by triosephosphate isomerase (TIM): tpiA (ABHF91_07195).
* D-Glyceraldehyde 3-phosphate <=> 3-Phospho-D-glyceroyl phosphate. D-Glyceraldehyde 3-phosphate + Orthophosphate + NAD+ <=> 3-Phospho-D-glyceroyl phosphate + NADH + H+ (R01061, EC 1.2.1.12). Catalysed by glyceraldehyde 3-phosphate dehydrogenase (phosphorylating): gap (ABHF91_11085).
* D-Glyceraldehyde 3-phosphate + D-Fructose 6-phosphate <=> D-Erythrose 4-phosphate + D-Xylulose 5-phosphate. D-Fructose 6-phosphate + D-Glyceraldehyde 3-phosphate <=> D-Erythrose 4-phosphate + D-Xylulose 5-phosphate (R01067, EC 2.2.1.1). Catalysed by transketolase: tkt (ABHF91_04820), tkt (ABHF91_05130).
* D-Glyceraldehyde 3-phosphate + Sedoheptulose 7-phosphate <=> D-Xylulose 5-phosphate + D-Ribose 5-phosphate. Sedoheptulose 7-phosphate + D-Glyceraldehyde 3-phosphate <=> D-Ribose 5-phosphate + D-Xylulose 5-phosphate (R01641, EC 2.2.1.1). Catalysed by transketolase: tkt.
* D-Ribose 5-phosphate <=> 5-Phospho-alpha-D-ribose 1-diphosphate. ATP + D-Ribose 5-phosphate <=> AMP + 5-Phospho-alpha-D-ribose 1-diphosphate (R01049, EC 2.7.6.1). Catalysed by ribose-phosphate pyrophosphokinase: ABHF91_12530.
* D-Ribose 5-phosphate <=> D-Ribulose 5-phosphate (R01056, EC 5.3.1.6). Catalysed by ribose 5-phosphate isomerase A: rpiA (ABHF91_11440); ribose 5-phosphate isomerase B: ABHF91_16935.
* D-Glyceraldehyde 3-phosphate + Sedoheptulose 7-phosphate <=> D-Erythrose 4-phosphate + D-Fructose 6-phosphate. Sedoheptulose 7-phosphate + D-Glyceraldehyde 3-phosphate <=> D-Erythrose 4-phosphate + D-Fructose 6-phosphate (R08575, EC 2.2.1.2). Catalysed by transaldolase: tal (ABHF91_04825), tal (ABHF91_05030).
* D-Fructose 6-phosphate <=> D-Fructose 1,6-bisphosphate. D-Fructose 1,6-bisphosphate + H2O <=> D-Fructose 6-phosphate + Orthophosphate (R00762, EC 3.1.3.11). Catalysed by fructose-1,6-bisphosphatase II: glpX (ABHF91_02180); fructose-1,6-bisphosphatase I: fbp (ABHF91_06060).
* L-2-Aminoadipate <=> 2-Oxoadipate. L-2-Aminoadipate + 2-Oxoglutarate <=> 2-Oxoadipate + L-Glutamate (R01939, EC 2.6.1.39). Catalysed by 2-aminoadipate transaminase: ABHF91_06445.
* 2-Oxoadipate <=> Glutaryl-CoA. 2-Oxoadipate + CoA + NAD+ <=> Glutaryl-CoA + CO2 + NADH + H+ (R01933, EC 1.2.1.-). Catalysed by dihydrolipoyl dehydrogenase: lpdA; 2-oxoglutarate dehydrogenase E2 component (dihydrolipoamide succinyltransferase): odhB.
* Indole <=> L-Tryptophan. L-Serine + Indole <=> L-Tryptophan + H2O (R00674, EC 4.2.1.20). Catalysed by tryptophan synthase alpha chain: trpA; tryptophan synthase beta chain: trpB.
* Urea <=> Urea-1-carboxylate. ATP + Urea + HCO3- <=> ADP + Orthophosphate + Urea-1-carboxylate (R00774, EC 6.3.4.6). Catalysed by urea/guanidine carboxylase: uca (ABHF91_08650).
* Urea-1-carboxylate <=> CO2. Urea-1-carboxylate + H2O <=> 2 CO2 + 2 Ammonia (R00005, EC 3.5.1.54). Catalysed by allophanate hydrolase: atzF (ABHF91_08655).
* L-Arginine <=> Agmatine. L-Arginine <=> Agmatine + CO2 (R00566, EC 4.1.1.19). Catalysed by arginine decarboxylase: speA (ABHF91_10275).
* Agmatine <=> Putrescine. Agmatine + H2O <=> Putrescine + Urea (R01157, EC 3.5.3.11). Catalysed by agmatinase: speB (ABHF91_02500).
* Agmatine <=> N-Carbamoylputrescine. Agmatine + H2O <=> N-Carbamoylputrescine + Ammonia (R01416, EC 3.5.3.12). Catalysed by agmatine deiminase: aguA (ABHF91_15590).
* Prephenate <=> 3-(4-Hydroxyphenyl)pyruvate. Prephenate + NAD+ <=> 3-(4-Hydroxyphenyl)pyruvate + CO2 + NADH + H+ (R01728, EC 1.3.1.12). Catalysed by chorismate mutase / prephenate dehydrogenase: tyrA.
* Isocitrate <=> Oxalosuccinate. Isocitrate + NADP+ <=> Oxalosuccinate + NADPH + H+ (R01899, EC 1.1.1.42). Catalysed by isocitrate dehydrogenase: icd (ABHF91_10595).
* Oxalosuccinate <=> 2-Oxoglutarate. Oxalosuccinate <=> 2-Oxoglutarate + CO2 (R00268, EC 1.1.1.42). Catalysed by isocitrate dehydrogenase: icd.
* (S)-Malate <=> Oxaloacetate. (S)-Malate + Quinone <=> Oxaloacetate + Hydroquinone (R00361, EC 1.1.5.4). Catalysed by malate dehydrogenase (quinone): mqo (ABHF91_07060).
* (S)-Malate <=> Fumarate. (S)-Malate <=> Fumarate + H2O (R01082, EC 4.2.1.2). Catalysed by fumarate hydratase, class I: ABHF91_10170; fumarate hydratase, class II: ABHF91_14920.
* D-Glucose 1-phosphate <=> alpha-D-Glucose 6-phosphate (R00959, EC 5.4.2.2). Catalysed by phosphoglucomutase: pgm (ABHF91_06230).
* alpha-D-Glucose 6-phosphate <=> beta-D-Glucose 6-phosphate (R02739, EC 5.1.3.15, 5.3.1.9). Catalysed by glucose-6-phosphate 1-epimerase: ABHF91_11090; glucose-6-phosphate isomerase: pgi (ABHF91_00395).
* alpha-D-Glucose 6-phosphate <=> beta-D-Fructose 6-phosphate (R02740, EC 5.3.1.9). Catalysed by glucose-6-phosphate isomerase: pgi.
* alpha-D-Glucose 6-phosphate <=> D-Fructose 6-phosphate (R13199, EC 5.3.1.9). Catalysed by glucose-6-phosphate isomerase: pgi.
* D-Glucose 1-phosphate <=> D-Glucose 6-phosphate (R08639, EC 5.4.2.2). Catalysed by phosphoglucomutase: pgm.
* D-Glucose 6-phosphate <=> D-Glucose. ATP + D-Glucose <=> ADP + D-Glucose 6-phosphate (R00299, EC 2.7.1.2). Catalysed by glucokinase: glk (ABHF91_10250).
* D-Glucose 6-phosphate <=> D-Fructose 6-phosphate (R00771, EC 5.3.1.9). Catalysed by glucose-6-phosphate isomerase: pgi.
* 1D-myo-Inositol 3-phosphate <=> myo-Inositol. 1D-myo-Inositol 3-phosphate + H2O <=> myo-Inositol + Orthophosphate (R01187, EC 3.1.3.25). Catalysed by myo-inositol-1(or 4)-monophosphatase: suhB (ABHF91_06865).
* Starch <=> D-Glucose 1-phosphate. Starch + Orthophosphate <=> Amylose + D-Glucose 1-phosphate (R02111, EC 2.4.1.1). Catalysed by glycogen phosphorylase: ABHF91_06235; 4-alpha-glucanotransferase: malQ (ABHF91_11080); pullulanase: pulA (ABHF91_15810), pulA (ABHF91_15815).
* Starch <=> Maltose + Dextrin. Starch <=> Dextrin + Maltose (R02112, EC 3.2.1.1). Catalysed by alpha-amylase: ABHF91_00685, ABHF91_05550, ABHF91_05555, ABHF91_15000; maltose alpha-D-glucosyltransferase / alpha-amylase: ABHF91_03650, ABHF91_12215.
* Maltodextrin <=> Maltose. Maltodextrin + H2O <=> Maltose (R11262, EC 3.2.1.1). Catalysed by alpha-amylase: ABHF91_00685, ABHF91_05550, ABHF91_05555, ABHF91_15000; maltose alpha-D-glucosyltransferase / alpha-amylase: ABHF91_03650, ABHF91_12215.
* L-Homoserine <=> O-Succinyl-L-homoserine. Succinyl-CoA + L-Homoserine <=> CoA + O-Succinyl-L-homoserine (R01777, EC 2.3.1.46). Catalysed by homoserine O-succinyltransferase/O-acetyltransferase: metA (ABHF91_15840).
* O-Succinyl-L-homoserine <=> Succinate + L-Cystathionine. O-Succinyl-L-homoserine + L-Cysteine <=> L-Cystathionine + Succinate (R03260, EC 2.5.1.48). Catalysed by cystathionine gamma-synthase: metB (ABHF91_01695).
* Succinate <=> Succinyl-CoA. ATP + Succinate + CoA <=> ADP + Orthophosphate + Succinyl-CoA (R00405, EC 6.2.1.5). Catalysed by succinyl-CoA synthetase alpha subunit: sucD (ABHF91_10825); succinyl-CoA synthetase beta subunit: sucC (ABHF91_10830).
* Succinate <=> Fumarate. Quinone + Succinate <=> Hydroquinone + Fumarate (R02164, EC 1.3.5.1). Catalysed by succinate dehydrogenase flavoprotein subunit: frdA (ABHF91_03780); succinate dehydrogenase iron-sulfur subunit: ABHF91_03775; succinate dehydrogenase subunit D: frdD (ABHF91_03765).
* L-Threonine <=> Glycine. L-Threonine <=> Glycine + Acetaldehyde (R00751, EC 4.1.2.48). Catalysed by threonine aldolase: ABHF91_02520.
* L-Threonine <=> 2-Oxobutanoate. L-Threonine <=> 2-Oxobutanoate + Ammonia (R00996, EC 4.3.1.19). Catalysed by threonine dehydratase: ilvA, ABHF91_16575.
* Fe-coproporphyrin III <=> Coproporphyrin III. Fe-coproporphyrin III + 2 H+ <=> Coproporphyrin III + Fe2+ (R11329, EC 4.99.1.9). Catalysed by protoporphyrin/coproporphyrin ferrochelatase: hemH.
* Aminofructose 6-phosphate <=> Iminoerythrose 4-phosphate. Aminofructose 6-phosphate + D-Ribose 5-phosphate <=> Iminoerythrose 4-phosphate + Sedoheptulose 7-phosphate (R06590, EC 2.2.1.1). Catalysed by transketolase: tkt.
* AMP <=> ADP. ATP + AMP <=> 2 ADP (R00127, EC 2.7.4.3). Catalysed by adenylate kinase: adk (ABHF91_08805).
* IMP <=> 1-(5'-Phosphoribosyl)-5-formamido-4-imidazolecarboxamide. IMP + H2O <=> 1-(5'-Phosphoribosyl)-5-formamido-4-imidazolecarboxamide (R01127, EC 3.5.4.10). Catalysed by phosphoribosylaminoimidazolecarboxamide formyltransferase / IMP cyclohydrolase: purH (ABHF91_03220).
* IMP <=> Xanthosine 5'-phosphate. IMP + NAD+ + H2O <=> Xanthosine 5'-phosphate + NADH + H+ (R01130, EC 1.1.1.205). Catalysed by IMP dehydrogenase: guaB (ABHF91_06075).
* Xanthosine 5'-phosphate <=> Xanthine. Xanthosine 5'-phosphate + Diphosphate <=> Xanthine + 5-Phospho-alpha-D-ribose 1-diphosphate (R02142, EC 2.4.2.22, 2.4.2.8). Catalysed by hypoxanthine phosphoribosyltransferase: hpt (ABHF91_04755); xanthine phosphoribosyltransferase: gpt (ABHF91_13260).
* Xanthosine 5'-phosphate <=> Xanthosine. Xanthosine 5'-phosphate + H2O <=> Xanthosine + Orthophosphate (R02719, EC 3.1.3.5). Catalysed by 5'-nucleotidase: ABHF91_08360; 5'/3'-nucleotidase: surE (ABHF91_13970); 5'-nucleotidase / UDP-sugar diphosphatase: nadN (ABHF91_00900).
* Xanthosine <=> Xanthine. Xanthosine + Orthophosphate <=> Xanthine + alpha-D-Ribose 1-phosphate (R02297, EC 2.4.2.1). Catalysed by purine-nucleoside phosphorylase: deoD (ABHF91_03100); purine/pyrimidine-nucleoside phosphorylase: ABHF91_01950.
* L-Asparagine <=> L-Aspartate. L-Asparagine + H2O <=> L-Aspartate + Ammonia (R00485, EC 3.5.1.1). Catalysed by L-asparaginase: ansA (ABHF91_11055).
* Sulfate <=> Adenylyl sulfate. ATP + Sulfate <=> Diphosphate + Adenylyl sulfate (R00529, EC 2.7.7.4). Catalysed by sulfate adenylyltransferase subunit 1: cysN (ABHF91_04710); sulfate adenylyltransferase subunit 2: cysD (ABHF91_04705).
* L-Asparagine <=> L-Aspartate. ATP + L-Aspartate + L-Glutamine + H2O <=> AMP + Diphosphate + L-Asparagine + L-Glutamate (R00578, EC 6.3.5.4). Catalysed by asparagine synthase (glutamine-hydrolysing): ABHF91_00520.
* N-Acetylornithine <=> L-Ornithine. N-Acetylornithine + H2O <=> Acetate + L-Ornithine (R00669, EC 3.5.1.16). Catalysed by acetylornithine deacetylase: argE (ABHF91_01755).
* (S)-Lactate <=> Pyruvate. (S)-Lactate + NAD+ <=> Pyruvate + NADH + H+ (R00703, EC 1.1.1.27). Catalysed by L-lactate dehydrogenase: ABHF91_02320, ABHF91_11335.
* Ethanol <=> Acetaldehyde. Ethanol + NAD+ <=> Acetaldehyde + NADH + H+ (R00754, EC 1.1.1.1). Catalysed by S-(hydroxymethyl)glutathione dehydrogenase / alcohol dehydrogenase: ABHF91_09605; acetaldehyde dehydrogenase / alcohol dehydrogenase: adhE (ABHF91_10045); alcohol dehydrogenase: ABHF91_10770.
* 5-Phosphoribosylamine <=> 5-Phospho-alpha-D-ribose 1-diphosphate. 5-Phosphoribosylamine + Diphosphate + L-Glutamate <=> L-Glutamine + 5-Phospho-alpha-D-ribose 1-diphosphate + H2O (R01072, EC 2.4.2.14). Catalysed by amidophosphoribosyltransferase: purF (ABHF91_10525).
* L-Leucine <=> 4-Methyl-2-oxopentanoate. L-Leucine + 2-Oxoglutarate <=> 4-Methyl-2-oxopentanoate + L-Glutamate (R01090, EC 2.6.1.42). Catalysed by branched-chain amino acid aminotransferase: ABHF91_00185.
* Butanoyl-CoA <=> Crotonoyl-CoA. Butanoyl-CoA + NAD+ <=> Crotonoyl-CoA + NADH + H+ (R01171, EC 1.3.1.44). Catalysed by enoyl-[acyl-carrier protein] reductase / trans-2-enoyl-CoA reductase (NAD+): fabV (ABHF91_06670).
* alpha-D-Glucose <=> beta-D-Glucose (R01602, EC 5.1.3.3). Catalysed by aldose 1-epimerase: galM (ABHF91_04280).
* beta-D-Glucose <=> beta-D-Glucose 6-phosphate. ATP + beta-D-Glucose <=> ADP + beta-D-Glucose 6-phosphate (R01600, EC 2.7.1.2). Catalysed by glucokinase: glk.
* beta-D-Glucose <=> beta-D-Glucose 6-phosphate. Polyphosphate + beta-D-Glucose <=> Polyphosphate + beta-D-Glucose 6-phosphate (R02187, EC 2.7.1.63). Catalysed by polyphosphate glucokinase: ppgK (ABHF91_03835).
* alpha-D-Glucose <=> alpha-D-Glucose 6-phosphate. ATP + alpha-D-Glucose <=> ADP + alpha-D-Glucose 6-phosphate (R01786, EC 2.7.1.2). Catalysed by glucokinase: glk.
* (S)-3-Hydroxybutanoyl-CoA <=> Acetoacetyl-CoA. (S)-3-Hydroxybutanoyl-CoA + NAD+ <=> Acetoacetyl-CoA + NADH + H+ (R01975, EC 1.1.1.35). Catalysed by 3-hydroxyacyl-CoA dehydrogenase / enoyl-CoA hydratase / 3-hydroxybutyryl-CoA epimerase: ABHF91_09820; 3-hydroxyacyl-CoA dehydrogenase / enoyl-CoA hydratase / 3-hydroxybutyryl-CoA epimerase / enoyl-CoA isomerase: ABHF91_00095.
* alpha-D-Glucose <=> alpha-D-Glucose 6-phosphate. Polyphosphate + alpha-D-Glucose <=> Polyphosphate + alpha-D-Glucose 6-phosphate (R02189, EC 2.7.1.63). Catalysed by polyphosphate glucokinase: ppgK.
* N-Acetylornithine <=> N-Acetyl-L-glutamate 5-semialdehyde. N-Acetylornithine + 2-Oxoglutarate <=> N-Acetyl-L-glutamate 5-semialdehyde + L-Glutamate (R02283, EC 2.6.1.11). Catalysed by acetylornithine/N-succinyldiaminopimelate aminotransferase: ABHF91_03335.
* Prunasin <=> Mandelonitrile. Prunasin + H2O <=> Mandelonitrile + D-Glucose (R02558, EC 3.2.1.21). Catalysed by beta-glucosidase: ABHF91_01735, ABHF91_09615, ABHF91_14675.
* Prunasin <=> Amygdalin. Prunasin + D-Glucose <=> Amygdalin + H2O (R02985, EC 3.2.1.21). Catalysed by beta-glucosidase: ABHF91_01735, ABHF91_09615, ABHF91_14675.
* (S)-3-Hydroxybutanoyl-CoA <=> Crotonoyl-CoA. (S)-3-Hydroxybutanoyl-CoA <=> Crotonoyl-CoA + H2O (R03026, EC 4.2.1.17). Catalysed by 3-hydroxyacyl-CoA dehydrogenase / enoyl-CoA hydratase / 3-hydroxybutyryl-CoA epimerase: ABHF91_09820; 3-hydroxyacyl-CoA dehydrogenase / enoyl-CoA hydratase / 3-hydroxybutyryl-CoA epimerase / enoyl-CoA isomerase: ABHF91_00095.
* 5-Phosphoribosylamine <=> 5'-Phosphoribosylglycinamide. ATP + 5-Phosphoribosylamine + Glycine <=> ADP + Orthophosphate + 5'-Phosphoribosylglycinamide (R04144, EC 6.3.4.13). Catalysed by phosphoribosylamine---glycine ligase: purD (ABHF91_03215).
* 5'-Phosphoribosylglycinamide <=> 5'-Phosphoribosyl-N-formylglycinamide. 10-Formyltetrahydrofolate + 5'-Phosphoribosylglycinamide <=> Tetrahydrofolate + 5'-Phosphoribosyl-N-formylglycinamide (R04325, EC 2.1.2.2). Catalysed by phosphoribosylglycinamide formyltransferase 1: purN (ABHF91_05220).
* 5'-Phosphoribosyl-N-formylglycinamide <=> 2-(Formamido)-N1-(5'-phosphoribosyl)acetamidine. ATP + 5'-Phosphoribosyl-N-formylglycinamide + L-Glutamine + H2O <=> ADP + Orthophosphate + 2-(Formamido)-N1-(5'-phosphoribosyl)acetamidine + L-Glutamate (R04463, EC 6.3.5.3). Catalysed by phosphoribosylformylglycinamidine synthase: purL (ABHF91_05475).
* 2-(Formamido)-N1-(5'-phosphoribosyl)acetamidine <=> Aminoimidazole ribotide. ATP + 2-(Formamido)-N1-(5'-phosphoribosyl)acetamidine <=> ADP + Orthophosphate + Aminoimidazole ribotide (R04208, EC 6.3.3.1). Catalysed by phosphoribosylformylglycinamidine cyclo-ligase: purM (ABHF91_05225).
* Aminoimidazole ribotide <=> 5-Carboxyamino-1-(5-phospho-D-ribosyl)imidazole. ATP + Aminoimidazole ribotide + HCO3- <=> ADP + Orthophosphate + 5-Carboxyamino-1-(5-phospho-D-ribosyl)imidazole (R07404, EC 6.3.4.18). Catalysed by 5-(carboxyamino)imidazole ribonucleotide synthase: ABHF91_06330.
* 5-Carboxyamino-1-(5-phospho-D-ribosyl)imidazole <=> 1-(5-Phospho-D-ribosyl)-5-amino-4-imidazolecarboxylate (R07405, EC 5.4.99.18). Catalysed by 5-(carboxyamino)imidazole ribonucleotide mutase: purE (ABHF91_02255), purE (ABHF91_06335).
* 1-(5-Phospho-D-ribosyl)-5-amino-4-imidazolecarboxylate <=> 1-(5'-Phosphoribosyl)-5-amino-4-(N-succinocarboxamide)-imidazole. ATP + 1-(5-Phospho-D-ribosyl)-5-amino-4-imidazolecarboxylate + L-Aspartate <=> ADP + Orthophosphate + 1-(5'-Phosphoribosyl)-5-amino-4-(N-succinocarboxamide)-imidazole (R04591, EC 6.3.2.6). Catalysed by phosphoribosylaminoimidazole-succinocarboxamide synthase: purC (ABHF91_05780).
* 1-(5'-Phosphoribosyl)-5-amino-4-(N-succinocarboxamide)-imidazole <=> 1-(5'-Phosphoribosyl)-5-amino-4-imidazolecarboxamide. 1-(5'-Phosphoribosyl)-5-amino-4-(N-succinocarboxamide)-imidazole <=> Fumarate + 1-(5'-Phosphoribosyl)-5-amino-4-imidazolecarboxamide (R04559, EC 4.3.2.2). Catalysed by adenylosuccinate lyase: purB (ABHF91_10615).
* 1-(5'-Phosphoribosyl)-5-amino-4-imidazolecarboxamide <=> 1-(5'-Phosphoribosyl)-5-formamido-4-imidazolecarboxamide. 10-Formyltetrahydrofolate + 1-(5'-Phosphoribosyl)-5-amino-4-imidazolecarboxamide <=> Tetrahydrofolate + 1-(5'-Phosphoribosyl)-5-formamido-4-imidazolecarboxamide (R04560, EC 2.1.2.3). Catalysed by phosphoribosylaminoimidazolecarboxamide formyltransferase / IMP cyclohydrolase: purH.
* 5'-Phosphoribosylglycinamide <=> 5'-Phosphoribosyl-N-formylglycinamide. Formate + ATP + 5'-Phosphoribosylglycinamide <=> ADP + Orthophosphate + 5'-Phosphoribosyl-N-formylglycinamide (R06974, EC 6.3.1.21). Catalysed by phosphoribosylglycinamide formyltransferase 2: purT (ABHF91_08435).
* (2S,3S)-3-Hydroxy-2-methylbutanoyl-CoA <=> 2-Methylacetoacetyl-CoA. (2S,3S)-3-Hydroxy-2-methylbutanoyl-CoA + NAD+ <=> 2-Methylacetoacetyl-CoA + NADH + H+ (R04203, EC 1.1.1.35). Catalysed by 3-hydroxyacyl-CoA dehydrogenase / enoyl-CoA hydratase / 3-hydroxybutyryl-CoA epimerase: ABHF91_09820; 3-hydroxyacyl-CoA dehydrogenase / enoyl-CoA hydratase / 3-hydroxybutyryl-CoA epimerase / enoyl-CoA isomerase: ABHF91_00095.
* (2S,3S)-3-Hydroxy-2-methylbutanoyl-CoA <=> 2-Methylbut-2-enoyl-CoA. (2S,3S)-3-Hydroxy-2-methylbutanoyl-CoA <=> 2-Methylbut-2-enoyl-CoA + H2O (R04204, EC 4.2.1.17). Catalysed by 3-hydroxyacyl-CoA dehydrogenase / enoyl-CoA hydratase / 3-hydroxybutyryl-CoA epimerase: ABHF91_09820; 3-hydroxyacyl-CoA dehydrogenase / enoyl-CoA hydratase / 3-hydroxybutyryl-CoA epimerase / enoyl-CoA isomerase: ABHF91_00095.
* 2-Octaprenyl-6-methoxy-1,4-benzoquinone <=> 2-Octaprenyl-3-methyl-6-methoxy-1,4-benzoquinone. 2-Octaprenyl-6-methoxy-1,4-benzoquinone + S-Adenosyl-L-methionine <=> 2-Octaprenyl-3-methyl-6-methoxy-1,4-benzoquinone + S-Adenosyl-L-homocysteine (R04990). Catalysed by demethylmenaquinone methyltransferase / 2-methoxy-6-polyprenyl-1,4-benzoquinol methylase: ubiE.
* 2-Octaprenyl-3-methyl-5-hydroxy-6-methoxy-1,4-benzoquinone <=> Ubiquinone-8. 2-Octaprenyl-3-methyl-5-hydroxy-6-methoxy-1,4-benzoquinone + S-Adenosyl-L-methionine <=> Ubiquinone-8 + S-Adenosyl-L-homocysteine (R05614, EC 2.1.1.64). Catalysed by 2-polyprenyl-6-hydroxyphenyl methylase / 3-demethylubiquinone-9 3-methyltransferase: ubiG.
* UDP-glucose <=> D-Glucose 1-phosphate. UTP + D-Glucose 1-phosphate <=> Diphosphate + UDP-glucose (R00289, EC 2.7.7.9). Catalysed by UTP--glucose-1-phosphate uridylyltransferase: galU (ABHF91_11350).
* D-Fructose <=> D-Fructose 6-phosphate. ATP + D-Fructose <=> ADP + D-Fructose 6-phosphate (R00760, EC 2.7.1.4). Catalysed by fructokinase: ABHF91_06720.
* Sucrose <=> D-Fructose. Sucrose + H2O <=> D-Fructose + D-Glucose (R00801, EC 3.2.1.20, 3.2.1.26). Catalysed by alpha-glucosidase: malZ (ABHF91_04505), malZ (ABHF91_16080); beta-fructofuranosidase: ABHF91_06705.
* Enzyme N6-(dihydrolipoyl)lysine + NAD+ <=> Enzyme N6-(lipoyl)lysine + NADH + H+ (R07618, EC 1.8.1.4). Catalysed by dihydrolipoyl dehydrogenase: lpdA.
* Sinigrin-6-phosphate + H2O <=> Allyl isothiocyanate + Sulfate + D-Glucose 6-phosphate (R13792, EC 3.2.1.86). Catalysed by 6-phospho-beta-glucosidase: ABHF91_05100, ABHF91_06305.

Other genes on the map
* glpE (ABHF91_01030): (GenBank) thiosulfate sulfurtransferase GlpE [K02439; EC 2.8.1.1]
* plsX (ABHF91_09305): (GenBank) phosphate acyltransferase PlsX [K03621; EC 2.3.1.274]
* ABHF91_05355: SCP2 sterol-binding domain-containing protein [K24843]

Name of this pathway: Biosynthesis of secondary metabolites - Pseudaeromonas aegiceratis
KEGG pathway pagi01110

Modules complete in this genome
* Valine/isoleucine biosynthesis, pyruvate => valine / 2-oxobutanoate => isoleucine (M00019)
* Cysteine biosynthesis, serine => cysteine (M00021)
* Shikimate pathway, phosphoenolpyruvate + erythrose-4P => chorismate (M00022)
* Tryptophan biosynthesis, chorismate => tryptophan (M00023)
* Phenylalanine biosynthesis, chorismate => phenylpyruvate => phenylalanine (M00024)
* Riboflavin biosynthesis, plants and bacteria, GTP => riboflavin/FMN/FAD (M00125)
* Histidine biosynthesis, PRPP => histidine (M00026)
* Menaquinone biosynthesis, chorismate (+ polyprenyl-PP) => menaquinol (M00116)
* Ubiquinone biosynthesis, prokaryotes, chorismate (+ polyprenyl-PP) => ubiquinol (M00117)
* Pantothenate biosynthesis, valine/L-aspartate => pantothenate (M00119)
* Threonine biosynthesis, aspartate => homoserine => threonine (M00018)
* Heme biosynthesis, plants and bacteria, glutamate => heme (M00121)
* Leucine biosynthesis, 2-oxoisovalerate => 2-oxoisocaproate (M00432)
* Siroheme biosynthesis, glutamyl-tRNA => siroheme (M00846)
* dTDP-L-Rha biosynthesis, Glc-1P => dTDP-L-Rha (M00793)
* Ubiquinone biosynthesis, O2-independent, prokaryotes, chorismate (+ polyprenyl-PP) => ubiquinol (M00989)
